Metabolic pathways - Psychroserpens sp. NJDZ02 (part 4 of 6)
KEGG pathway psyn01100
Organism: Psychroserpens sp. NJDZ02 (Prokaryotes > Bacteria > Bacteroidota > Psychroserpens)
The steps and any description are KEGG's general ones. This genome's genes are matched to them by orthology.

[Assimilatory sulfate reduction, sulfate => H2S (module M00176, partly present)]
1) Sulfate <=> Adenylyl sulfate. ATP + Sulfate <=> Diphosphate + Adenylyl sulfate (R00529, EC 2.7.7.4). Catalysed by sulfate adenylyltransferase subunit 1: E9099_03950; sulfate adenylyltransferase subunit 2: cysD (E9099_03955).
2) Adenylyl sulfate <=> 3'-Phosphoadenylyl sulfate. Reaction R00509. No gene is listed for this step.
3) 3'-Phosphoadenylyl sulfate <=> Sulfite. Thioredoxin + 3'-Phosphoadenylyl sulfate <=> Thioredoxin disulfide + Sulfite + Adenosine 3',5'-bisphosphate (R02021, EC 1.8.4.8). Catalysed by phosphoadenosine phosphosulfate reductase: E9099_03960.
4) Sulfite <=> Hydrogen sulfide. Hydrogen sulfide + 3 NADP+ + 3 H2O <=> Sulfite + 3 NADPH + 3 H+ (R00858, EC 1.8.1.2). Catalysed by sulfite reductase (NADPH) flavoprotein alpha-component: E9099_07990. Alternatively: Hydrogen sulfide + 6 Oxidized ferredoxin + 3 H2O <=> Sulfite + 6 Reduced ferredoxin + 6 H+ (R00859, EC 1.8.7.1). Catalysed by sulfite reductase (ferredoxin): E9099_03945.

[Semi-phosphorylative Entner-Doudoroff pathway, gluconate => glycerate-3P (module M00308, partly present)]
1) D-Gluconic acid <=> 2-Dehydro-3-deoxy-D-gluconate. Reaction R01538. No gene is listed for this step.
2) 2-Dehydro-3-deoxy-D-gluconate <=> 2-Dehydro-3-deoxy-6-phospho-D-gluconate. ATP + 2-Dehydro-3-deoxy-D-gluconate <=> ADP + 2-Dehydro-3-deoxy-6-phospho-D-gluconate (R01541, EC 2.7.1.45). Catalysed by 2-dehydro-3-deoxygluconokinase: E9099_09565.
3) 2-Dehydro-3-deoxy-6-phospho-D-gluconate <=> D-Glyceraldehyde 3-phosphate + Pyruvate (R05605, EC 4.1.2.14). Catalysed by 2-dehydro-3-deoxyphosphogluconate aldolase / (4S)-4-hydroxy-2-oxoglutarate aldolase: E9099_09570.
4) D-Glyceraldehyde 3-phosphate <=> 3-Phospho-D-glyceroyl phosphate. Reaction R01061 (E9099_00050, gap), as in step 5 of module M00003.
5) 3-Phospho-D-glyceroyl phosphate <=> 3-Phospho-D-glycerate. Reaction R01512 (E9099_06985), as in step 4 of module M00003.

[UDP-MurNAc biosynthesis, Fru-6P => UDP-MurNAc (module M00995, partly present)]
1) D-Fructose 6-phosphate <=> D-Glucosamine 6-phosphate. L-Glutamine + D-Fructose 6-phosphate <=> L-Glutamate + D-Glucosamine 6-phosphate (R00768, EC 2.6.1.16). Catalysed by glutamine---fructose-6-phosphate transaminase (isomerizing): glmS (E9099_08285).
2) D-Glucosamine 6-phosphate <=> alpha-D-Glucosamine 1-phosphate. Reaction R02060. No gene is listed for this step.
3) alpha-D-Glucosamine 1-phosphate <=> N-Acetyl-alpha-D-glucosamine 1-phosphate. Reaction R05332. No gene is listed for this step.
4) N-Acetyl-alpha-D-glucosamine 1-phosphate <=> UDP-N-acetyl-alpha-D-glucosamine. Reaction R00416. No gene is listed for this step.
5) UDP-N-acetyl-alpha-D-glucosamine <=> UDP-N-acetyl-3-(1-carboxyvinyl)-D-glucosamine. Phosphoenolpyruvate + UDP-N-acetyl-alpha-D-glucosamine <=> UDP-N-acetyl-3-(1-carboxyvinyl)-D-glucosamine + Orthophosphate (R00660, EC 2.5.1.7). Catalysed by UDP-N-acetylglucosamine 1-carboxyvinyltransferase: murA (E9099_00295).
6) UDP-N-acetyl-3-(1-carboxyvinyl)-D-glucosamine <=> UDP-N-acetylmuramate. UDP-N-acetylmuramate + NAD+ <=> UDP-N-acetyl-3-(1-carboxyvinyl)-D-glucosamine + NADH + H+ (R03191, EC 1.3.1.98). Catalysed by UDP-N-acetylmuramate dehydrogenase: murB (E9099_02930). Alternatively: UDP-N-acetylmuramate + NADP+ <=> UDP-N-acetyl-3-(1-carboxyvinyl)-D-glucosamine + NADPH + H+ (R03192, EC 1.3.1.98). Catalysed by UDP-N-acetylmuramate dehydrogenase: murB.

[Phenylalanine biosynthesis, chorismate => phenylpyruvate => phenylalanine (module M00024, partly present)]
1) Chorismate <=> Prephenate (R01715, EC 5.4.99.5). Catalysed by chorismate mutase: E9099_03885.
2) Prephenate <=> Phenylpyruvate. Prephenate <=> Phenylpyruvate + H2O + CO2 (R01373, EC 4.2.1.51). Catalysed by prephenate dehydratase: E9099_03900.
3) Phenylpyruvate <=> L-Phenylalanine. L-Phenylalanine + 2-Oxoglutarate <=> Phenylpyruvate + L-Glutamate (R00694, EC 2.6.1.1, 2.6.1.9). Catalysed by aspartate aminotransferase: E9099_02925, E9099_04035; histidinol-phosphate aminotransferase: hisC.

[Polyamine biosynthesis, arginine => agmatine => putrescine => spermidine (module M00133, partly present)]
1) L-Arginine <=> Agmatine. L-Arginine <=> Agmatine + CO2 (R00566, EC 4.1.1.19). Catalysed by arginine decarboxylase: E9099_03795.
2) Agmatine <=> Putrescine. Reaction R01157. No gene is listed for this step.
3) New starting compound: S-Adenosyl-L-methionine <=> S-Adenosylmethioninamine. S-Adenosyl-L-methionine + H+ <=> S-Adenosylmethioninamine + CO2 (R00178, EC 4.1.1.50). Catalysed by S-adenosylmethionine decarboxylase: speD (E9099_15015).
4) S-Adenosylmethioninamine + Putrescine <=> Spermidine. S-Adenosylmethioninamine + Putrescine <=> 5'-Methylthioadenosine + Spermidine (R01920, EC 2.5.1.16). Catalysed by spermidine synthase: E9099_14995.

[C1-unit interconversion, prokaryotes (module M00140, partly present)]
1) Tetrahydrofolate <=> 5,10-Methylenetetrahydrofolate. Reaction R00945 (E9099_18690), as in step 1 of module M00346.
2) 5,10-Methylenetetrahydrofolate <=> 5,10-Methenyltetrahydrofolate. 5,10-Methylenetetrahydrofolate + NADP+ <=> 5,10-Methenyltetrahydrofolate + NADPH (R01220, EC 1.5.1.5). Catalysed by methylenetetrahydrofolate dehydrogenase (NADP+) / methenyltetrahydrofolate cyclohydrolase: E9099_11195.
3) 5,10-Methenyltetrahydrofolate <=> 10-Formyltetrahydrofolate. 5,10-Methenyltetrahydrofolate + H2O <=> 10-Formyltetrahydrofolate + H+ (R01655, EC 3.5.4.9). Catalysed by methylenetetrahydrofolate dehydrogenase (NADP+) / methenyltetrahydrofolate cyclohydrolase: E9099_11195.
4) 10-Formyltetrahydrofolate <=> Tetrahydrofolate. Reaction R00943. No gene is listed for this step.

[Propanoyl-CoA metabolism, propanoyl-CoA => succinyl-CoA (module M00741, partly present)]
1) Propanoyl-CoA <=> (S)-Methylmalonyl-CoA. ATP + Propanoyl-CoA + HCO3- <=> ADP + Orthophosphate + (S)-Methylmalonyl-CoA (R01859, EC 6.4.1.3). Catalysed by propionyl-CoA carboxylase beta subunit: E9099_14730.
2) (S)-Methylmalonyl-CoA <=> (R)-Methylmalonyl-CoA. (R)-Methylmalonyl-CoA <=> (S)-Methylmalonyl-CoA (R02765, EC 5.1.99.1). Catalysed by methylmalonyl-CoA/ethylmalonyl-CoA epimerase: mce (E9099_07270).
3) (R)-Methylmalonyl-CoA <=> Succinyl-CoA (R00833, EC 5.4.99.2). Catalysed by methylmalonyl-CoA mutase: scpA (E9099_12085), E9099_12095.

[Isoleucine biosynthesis, pyruvate => 2-oxobutanoate (module M00535, partly present)]
1) Pyruvate <=> (R)-2-Methylmalate. Reaction R07399. No gene is listed for this step.
2) (R)-2-Methylmalate <=> 2-Methylmaleate. (R)-2-Methylmalate <=> 2-Methylmaleate + H2O (R03896, EC 4.2.1.35). Catalysed by 3-isopropylmalate/(R)-2-methylmalate dehydratase large subunit: leuC; 3-isopropylmalate/(R)-2-methylmalate dehydratase small subunit: leuD.
3) 2-Methylmaleate <=> D-erythro-3-Methylmalate. 2-Methylmaleate + H2O <=> D-erythro-3-Methylmalate (R03898, EC 4.2.1.35). Catalysed by 3-isopropylmalate/(R)-2-methylmalate dehydratase large subunit: leuC; 3-isopropylmalate/(R)-2-methylmalate dehydratase small subunit: leuD.
4) D-erythro-3-Methylmalate <=> 2-Oxobutanoate. 2-Oxobutanoate + CO2 + NADH + H+ <=> D-erythro-3-Methylmalate + NAD+ (R00994, EC 1.1.1.85). Catalysed by 3-isopropylmalate dehydrogenase: leuB.

[Guanine ribonucleotide degradation, GMP => Urate (module M00959, partly present)]
1) GMP <=> Guanosine. GMP + H2O <=> Guanosine + Orthophosphate (R01227, EC 3.1.3.5). Catalysed by 5'-nucleotidase: E9099_05795, E9099_18470, E9099_18995; 5'/3'-nucleotidase: surE (E9099_04445).
2) Guanosine <=> Guanine. Guanosine + Orthophosphate <=> Guanine + alpha-D-Ribose 1-phosphate (R02147, EC 2.4.2.1). Catalysed by purine-nucleoside phosphorylase: E9099_04620; purine-nucleoside phosphorylase: deoD (E9099_18755).
3) Guanine <=> Xanthine. Guanine + H2O <=> Xanthine + Ammonia (R01676, EC 3.5.4.3). Catalysed by guanine deaminase: E9099_04540.
4) Xanthine <=> Urate. Reaction R02103 or R02107. No gene is listed for this step.

[Thiamine salvage pathway, HMP/HET => TMP (module M00899, partly present)]
1) 5-(2-Hydroxyethyl)-4-methylthiazole <=> 4-Methyl-5-(2-phosphooxyethyl)thiazole. Reaction R04448. No gene is listed for this step.
2) New starting compound: 4-Amino-5-hydroxymethyl-2-methylpyrimidine <=> 4-Amino-2-methyl-5-(phosphooxymethyl)pyrimidine. ATP + 4-Amino-5-hydroxymethyl-2-methylpyrimidine <=> ADP + 4-Amino-2-methyl-5-(phosphooxymethyl)pyrimidine (R03471, EC 2.7.1.49). Catalysed by hydroxymethylpyrimidine/phosphomethylpyrimidine kinase: E9099_16620.
3) 4-Amino-2-methyl-5-(phosphooxymethyl)pyrimidine <=> 4-Amino-5-hydroxymethyl-2-methylpyrimidine diphosphate. Reaction R04509 (E9099_16620), as in step 7 of module M00127.
4) 4-Amino-5-hydroxymethyl-2-methylpyrimidine diphosphate + 4-Methyl-5-(2-phosphooxyethyl)thiazole <=> Thiamin monophosphate. 4-Amino-5-hydroxymethyl-2-methylpyrimidine diphosphate + 4-Methyl-5-(2-phosphooxyethyl)thiazole <=> Diphosphate + Thiamin monophosphate (R03223, EC 2.5.1.3). Catalysed by thiamine-phosphate pyrophosphorylase: E9099_16540, thiE, E9099_16625.

[CMP-Neu5Ac biosynthesis, bacteria, UDP-GlcNAc => CMP-Neu5Ac (module M00922, partly present)]
1) UDP-N-acetyl-alpha-D-glucosamine <=> N-Acetyl-D-mannosamine. UDP-N-acetyl-alpha-D-glucosamine + H2O <=> N-Acetyl-D-mannosamine + UDP (R00414, EC 3.2.1.183). Catalysed by UDP-N-acetylglucosamine 2-epimerase (hydrolysing): neuC (E9099_01275).
2) N-Acetyl-D-mannosamine <=> N-Acetylneuraminate. N-Acetylneuraminate + Orthophosphate <=> N-Acetyl-D-mannosamine + Phosphoenolpyruvate + H2O (R01804, EC 2.5.1.56). Catalysed by N-acetylneuraminate synthase: E9099_01280.
3) N-Acetylneuraminate <=> CMP-N-acetylneuraminate. Reaction R01117. No gene is listed for this step.

[Lutein biosynthesis, plants, lycopene => lutein (module M01040, partly present)]
1) Lycopene <=> delta-Carotene. Reaction R06963. No gene is listed for this step.
2) delta-Carotene <=> alpha-Carotene (R06962, EC 5.5.1.19). Catalysed by lycopene beta-cyclase: E9099_00730.
3) alpha-Carotene <=> Zeinoxanthin. alpha-Carotene + 2 Reduced ferredoxin + H+ + Oxygen <=> Zeinoxanthin + 2 Oxidized ferredoxin + H2O (R07530, EC 1.14.15.24). Catalysed by beta-carotene 3-hydroxylase: E9099_00725.
4) Zeinoxanthin <=> Lutein. Reaction R07531. No gene is listed for this step.

[Further reactions]
(S)-3-Hydroxyhexadecanoyl-CoA <=> 3-Oxopalmitoyl-CoA. (S)-3-Hydroxyhexadecanoyl-CoA + NAD+ <=> 3-Oxopalmitoyl-CoA + NADH + H+ (R04737, EC 1.1.1.35). Catalysed by 3-hydroxyacyl-CoA dehydrogenase: E9099_03285; 3-hydroxyacyl-CoA dehydrogenase: E9099_12500.
3-Oxopalmitoyl-CoA <=> Tetradecanoyl-CoA + Acetyl-CoA. Tetradecanoyl-CoA + Acetyl-CoA <=> CoA + 3-Oxopalmitoyl-CoA (R03991, EC 2.3.1.16). Catalysed by acetyl-CoA acyltransferase: E9099_12495.
(S)-3-Hydroxytetradecanoyl-CoA <=> 3-Oxotetradecanoyl-CoA. (S)-3-Hydroxytetradecanoyl-CoA + NAD+ <=> 3-Oxotetradecanoyl-CoA + NADH (R04739, EC 1.1.1.35). Catalysed by 3-hydroxyacyl-CoA dehydrogenase: E9099_03285; 3-hydroxyacyl-CoA dehydrogenase: E9099_12500.
3-Oxotetradecanoyl-CoA <=> Lauroyl-CoA + Acetyl-CoA. Lauroyl-CoA + Acetyl-CoA <=> CoA + 3-Oxotetradecanoyl-CoA (R03858, EC 2.3.1.16). Catalysed by acetyl-CoA acyltransferase: E9099_12495.
(S)-3-Hydroxydodecanoyl-CoA <=> 3-Oxododecanoyl-CoA. (S)-3-Hydroxydodecanoyl-CoA + NAD+ <=> 3-Oxododecanoyl-CoA + NADH + H+ (R04741, EC 1.1.1.35). Catalysed by 3-hydroxyacyl-CoA dehydrogenase: E9099_03285; 3-hydroxyacyl-CoA dehydrogenase: E9099_12500.
3-Oxododecanoyl-CoA <=> Decanoyl-CoA + Acetyl-CoA. Decanoyl-CoA + Acetyl-CoA <=> CoA + 3-Oxododecanoyl-CoA (R04742, EC 2.3.1.16). Catalysed by acetyl-CoA acyltransferase: E9099_12495.
(S)-Hydroxydecanoyl-CoA <=> 3-Oxodecanoyl-CoA. (S)-Hydroxydecanoyl-CoA + NAD+ <=> 3-Oxodecanoyl-CoA + NADH + H+ (R04743, EC 1.1.1.35). Catalysed by 3-hydroxyacyl-CoA dehydrogenase: E9099_03285; 3-hydroxyacyl-CoA dehydrogenase: E9099_12500.
3-Oxodecanoyl-CoA <=> Octanoyl-CoA + Acetyl-CoA. Octanoyl-CoA + Acetyl-CoA <=> CoA + 3-Oxodecanoyl-CoA (R03778, EC 2.3.1.16). Catalysed by acetyl-CoA acyltransferase: E9099_12495.
(S)-3-Hydroxyoctanoyl-CoA <=> 3-Oxooctanoyl-CoA. (S)-3-Hydroxyoctanoyl-CoA + NAD+ <=> 3-Oxooctanoyl-CoA + NADH + H+ (R04745, EC 1.1.1.35). Catalysed by 3-hydroxyacyl-CoA dehydrogenase: E9099_03285; 3-hydroxyacyl-CoA dehydrogenase: E9099_12500.
3-Oxooctanoyl-CoA <=> Hexanoyl-CoA + Acetyl-CoA. Hexanoyl-CoA + Acetyl-CoA <=> CoA + 3-Oxooctanoyl-CoA (R04747, EC 2.3.1.16). Catalysed by acetyl-CoA acyltransferase: E9099_12495.
(S)-Hydroxyhexanoyl-CoA <=> 3-Oxohexanoyl-CoA. (S)-Hydroxyhexanoyl-CoA + NAD+ <=> 3-Oxohexanoyl-CoA + NADH + H+ (R04748, EC 1.1.1.35). Catalysed by 3-hydroxyacyl-CoA dehydrogenase: E9099_03285; 3-hydroxyacyl-CoA dehydrogenase: E9099_12500.
3-Oxohexanoyl-CoA <=> Butanoyl-CoA + Acetyl-CoA. Acetyl-CoA + Butanoyl-CoA <=> CoA + 3-Oxohexanoyl-CoA (R01177, EC 2.3.1.16, 2.3.1.9). Catalysed by acetyl-CoA C-acetyltransferase: E9099_17620; acetyl-CoA acyltransferase: E9099_12495.
Crotonoyl-CoA <=> (S)-3-Hydroxybutanoyl-CoA. (S)-3-Hydroxybutanoyl-CoA <=> Crotonoyl-CoA + H2O (R03026, EC 4.2.1.150). Catalysed by short-chain-enoyl-CoA hydratase: E9099_06410.
(S)-3-Hydroxybutanoyl-CoA <=> Acetoacetyl-CoA. (S)-3-Hydroxybutanoyl-CoA + NAD+ <=> Acetoacetyl-CoA + NADH + H+ (R01975, EC 1.1.1.35). Catalysed by 3-hydroxyacyl-CoA dehydrogenase: E9099_03285; 3-hydroxyacyl-CoA dehydrogenase: E9099_12500.
2-Hydroxymuconate semialdehyde <=> 2-Hydroxymuconate. 2-Hydroxymuconate semialdehyde + NAD+ + H2O <=> 2-Hydroxymuconate + NADH + H+ (R02762, EC 1.2.1.85). Catalysed by aminomuconate-semialdehyde/2-hydroxymuconate-6-semialdehyde dehydrogenase: E9099_03025.
2-Hydroxy-5-methyl-cis,cis-muconic semialdehyde <=> 2-Hydroxy-5-methyl-cis,cis-muconate. 2-Hydroxy-5-methyl-cis,cis-muconic semialdehyde + NAD+ + H2O <=> 2-Hydroxy-5-methyl-cis,cis-muconate + NADH + H+ (R05353, EC 1.2.1.85). Catalysed by aminomuconate-semialdehyde/2-hydroxymuconate-6-semialdehyde dehydrogenase: E9099_03025.
3-Oxo-OPC8-CoA <=> OPC6-CoA. OPC6-CoA + Acetyl-CoA <=> CoA + 3-Oxo-OPC8-CoA (R07891, EC 2.3.1.16). Catalysed by acetyl-CoA acyltransferase: E9099_12495.
3-Oxo-OPC6-CoA <=> OPC4-CoA. OPC4-CoA + Acetyl-CoA <=> CoA + 3-Oxo-OPC6-CoA (R07895, EC 2.3.1.16). Catalysed by acetyl-CoA acyltransferase: E9099_12495.
3-Oxo-OPC4-CoA <=> (+)-7-Isojasmonic acid CoA. (+)-7-Isojasmonic acid CoA + Acetyl-CoA <=> CoA + 3-Oxo-OPC4-CoA (R07899, EC 2.3.1.16). Catalysed by acetyl-CoA acyltransferase: E9099_12495.
(2S)-Ethylmalonyl-CoA <=> (2R)-Ethylmalonyl-CoA (R09979, EC 5.1.99.1). Catalysed by methylmalonyl-CoA/ethylmalonyl-CoA epimerase: mce.
2-Oxoglutarate <=> L-Glutamate. L-Glutamate + NADP+ + H2O <=> 2-Oxoglutarate + Ammonia + NADPH + H+ (R00248, EC 1.4.1.13, 1.4.1.4). Catalysed by glutamate dehydrogenase (NADP+): E9099_08185; glutamate synthase (NADPH) large chain: gltB (E9099_07365); glutamate synthase (NADPH) small chain: E9099_07360.
D-Erythrose 4-phosphate + Glycerone phosphate <=> Sedoheptulose 1,7-bisphosphate. Sedoheptulose 1,7-bisphosphate <=> Glycerone phosphate + D-Erythrose 4-phosphate (R01829, EC 4.1.2.13). Catalysed by fructose-bisphosphate aldolase, class II: fbaA.
5-Methylthio-D-ribose <=> S-Methyl-5-thio-D-ribose 1-phosphate. ATP + 5-Methylthio-D-ribose <=> ADP + S-Methyl-5-thio-D-ribose 1-phosphate (R04143, EC 2.7.1.100). Catalysed by 5-methylthioribose kinase: E9099_16685.
5-Oxopentanoate <=> Glutarate. 5-Oxopentanoate + NAD+ + H2O <=> Glutarate + NADH + H+ (R02401, EC 1.2.1.20). Catalysed by succinate-semialdehyde dehydrogenase / glutarate-semialdehyde dehydrogenase: E9099_12115, E9099_16110.
Glutaryl-CoA <=> Crotonoyl-CoA. Glutaryl-CoA + Electron-transferring flavoprotein <=> Crotonoyl-CoA + Reduced electron-transferring flavoprotein + CO2 (R02488, EC 1.3.8.6). Catalysed by glutaryl-CoA dehydrogenase: E9099_08680.
L-2-Aminoadipate 6-semialdehyde <=> L-2-Aminoadipate (R13037). Catalysed by L-aminoadipate-semialdehyde dehydrogenase: E9099_07815.
Glyoxylate + L-Glutamate <=> 2-Oxoglutarate + Glycine. Glycine + 2-Oxoglutarate <=> Glyoxylate + L-Glutamate (R00372, EC 2.6.1.44). Catalysed by alanine-glyoxylate transaminase / serine-glyoxylate transaminase / serine-pyruvate transaminase: E9099_01435.
Glyoxylate <=> Glycine. L-Alanine + Glyoxylate <=> Pyruvate + Glycine (R00369, EC 2.6.1.44). Catalysed by alanine-glyoxylate transaminase / serine-glyoxylate transaminase / serine-pyruvate transaminase: E9099_01435.
Uridine <=> alpha-D-Ribose 1-phosphate. Uridine + Orthophosphate <=> Uracil + alpha-D-Ribose 1-phosphate (R01876, EC 2.4.2.3). Catalysed by uridine phosphorylase: E9099_16870.
2-Methoxy-6-all-trans-polyprenyl-1,4-benzoquinol <=> 5-Methoxy-2-methyl-3-(all-trans-polyprenyl)benzene-1,4-diol. S-Adenosyl-L-methionine + 2-Methoxy-6-all-trans-polyprenyl-1,4-benzoquinol <=> S-Adenosyl-L-homocysteine + 5-Methoxy-2-methyl-3-(all-trans-polyprenyl)benzene-1,4-diol (R09737, EC 2.1.1.201). Catalysed by demethylmenaquinone methyltransferase / 2-methoxy-6-polyprenyl-1,4-benzoquinol methylase: ubiE.
Cob(II)yrinate a,c diamide <=> Adenosyl cobyrinate a,c diamide. 2 ATP + 2 Cob(II)yrinate a,c diamide + [Reduced NADPH---hemoprotein reductase] <=> 2 Triphosphate + 2 Adenosyl cobyrinate a,c diamide + [Oxidized NADPH---hemoprotein reductase] (R12184, EC 2.5.1.17). Catalysed by cob(I)alamin adenosyltransferase: E9099_01395.
2-Hydroxy-6-ketononatrienedioate <=> 2-Hydroxy-2,4-pentadienoate. 2-Hydroxy-6-ketononatrienedioate + H2O <=> 2-Hydroxy-2,4-pentadienoate + Fumarate (R06789, EC 3.7.1.14). Catalysed by 2-hydroxy-6-oxonona-2,4-dienedioate hydrolase: E9099_04275.
Phenylacetyl-CoA <=> 2-(1,2-Epoxy-1,2-dihydrophenyl)acetyl-CoA. Phenylacetyl-CoA + Oxygen + NADPH + H+ <=> 2-(1,2-Epoxy-1,2-dihydrophenyl)acetyl-CoA + H2O + NADP+ (R09838, EC 1.14.13.149). Catalysed by ring-1,2-phenylacetyl-CoA epoxidase subunit PaaE: E9099_06740.
(3S)-3-Hydroxyadipyl-CoA <=> 3-Oxoadipyl-CoA. (3S)-3-Hydroxyadipyl-CoA + NAD+ <=> 3-Oxoadipyl-CoA + NADH + H+ (R06941, EC 1.1.1.157, 1.1.1.35). Catalysed by 3-hydroxyacyl-CoA dehydrogenase: E9099_03285; 3-hydroxybutyryl-CoA dehydrogenase: E9099_18880.
3-Oxoadipyl-CoA <=> Succinyl-CoA. Succinyl-CoA + Acetyl-CoA <=> CoA + 3-Oxoadipyl-CoA (R00829, EC 2.3.1.16). Catalysed by acetyl-CoA acyltransferase: E9099_12495.
Coproporphyrin III <=> Fe-coproporphyrin III. Fe-coproporphyrin III + 2 H+ <=> Coproporphyrin III + Fe2+ (R11329, EC 4.99.1.9). Catalysed by protoporphyrin/coproporphyrin ferrochelatase: E9099_06430.
Glycine <=> Iminoglycine. Glycine + Oxygen <=> Iminoglycine + Hydrogen peroxide (R07463, EC 1.4.3.19). Catalysed by glycine oxidase: E9099_03460.
L-Leucine <=> 4-Methyl-2-oxopentanoate. L-Leucine + 2-Oxoglutarate <=> 4-Methyl-2-oxopentanoate + L-Glutamate (R01090, EC 2.6.1.42). Catalysed by branched-chain amino acid aminotransferase: E9099_00335, E9099_11745.
4-Methyl-2-oxopentanoate + Thiamin diphosphate <=> 3-Methyl-1-hydroxybutyl-ThPP + CO2 (R07601, EC 1.2.4.4). Catalysed by 2-oxoisovalerate dehydrogenase E1 component: E9099_16850.
3-Methyl-1-hydroxybutyl-ThPP + Enzyme N6-(lipoyl)lysine <=> [Dihydrolipoyllysine-residue (2-methylpropanoyl)transferase] S-(3-methylbutanoyl)dihydrolipoyllysine + Thiamin diphosphate (R07602, EC 1.2.4.4). Catalysed by 2-oxoisovalerate dehydrogenase E1 component: E9099_16850.
3-Methylcrotonyl-CoA <=> 3-Methylglutaconyl-CoA. ATP + 3-Methylcrotonyl-CoA + HCO3- <=> ADP + Orthophosphate + 3-Methylglutaconyl-CoA (R04138, EC 6.4.1.4). Catalysed by 3-methylcrotonyl-CoA carboxylase beta subunit: E9099_15140.
(S)-3-Hydroxy-3-methylglutaryl-CoA <=> Acetoacetate. (S)-3-Hydroxy-3-methylglutaryl-CoA <=> Acetyl-CoA + Acetoacetate (R01360, EC 4.1.3.4). Catalysed by hydroxymethylglutaryl-CoA lyase: E9099_01050.
D-Glyceraldehyde 3-phosphate + Pyruvate <=> 1-Deoxy-D-xylulose 5-phosphate. Pyruvate + D-Glyceraldehyde 3-phosphate <=> 1-Deoxy-D-xylulose 5-phosphate + CO2 (R05636, EC 2.2.1.7). Catalysed by 1-deoxy-D-xylulose-5-phosphate synthase: dxs (E9099_05015).
Oxaloacetate <=> L-Aspartate. L-Aspartate + 2-Oxoglutarate <=> Oxaloacetate + L-Glutamate (R00355, EC 2.6.1.1). Catalysed by aspartate aminotransferase: E9099_02925, E9099_04035.
Coenzyme M 7-mercaptoheptanoylthreonine-phosphate heterodisulfide <=> Coenzyme B + Coenzyme M. Coenzyme M 7-mercaptoheptanoylthreonine-phosphate heterodisulfide + Dihydromethanophenazine <=> Coenzyme B + Coenzyme M + Methanophenazine (R04540, EC 1.8.98.1). Catalysed by heterodisulfide reductase subunit D: E9099_17240.
Anthraniloyl-CoA <=> 2-Methylquinolin-4-ol. Anthraniloyl-CoA + 2 Malonyl-CoA <=> 2-Methylquinolin-4-ol + 3 CO2 + 3 CoA (R12049, EC 2.3.1.-). Catalysed by acyl carrier protein: E9099_07765.
Indoleglycerol phosphate <=> Indole. Indoleglycerol phosphate <=> Indole + D-Glyceraldehyde 3-phosphate (R02340, EC 4.2.1.20). Catalysed by tryptophan synthase alpha chain: E9099_10555; tryptophan synthase beta chain: trpB.
Nitrous oxide <=> Nitrogen. Nitrogen + 2 Ferricytochrome c + H2O <=> Nitrous oxide + 2 Ferrocytochrome c + 2 H+ (R02804, EC 1.7.2.4). Catalysed by nitrous-oxide reductase: nosZ (E9099_04890).
Acetate <=> Acetyl-CoA. ATP + Acetate + CoA <=> AMP + Diphosphate + Acetyl-CoA (R00235, EC 6.2.1.1). Catalysed by acetyl-CoA synthetase: acs (E9099_14600).
5,10-Methylenetetrahydrofolate <=> 5-Methyltetrahydrofolate. 5-Methyltetrahydrofolate + NAD+ <=> 5,10-Methylenetetrahydrofolate + NADH + H+ (R07168, EC 1.5.1.54). Catalysed by methylenetetrahydrofolate reductase (NADH): metF (E9099_03975).
2-Oxo-3-hydroxy-4-phosphobutanoate <=> O-Phospho-4-hydroxy-L-threonine. O-Phospho-4-hydroxy-L-threonine + 2-Oxoglutarate <=> 2-Oxo-3-hydroxy-4-phosphobutanoate + L-Glutamate (R05085, EC 2.6.1.52). Catalysed by phosphoserine aminotransferase: serC.
3-Amino-2-oxopropyl phosphate <=> Pyridoxine phosphate. 3-Amino-2-oxopropyl phosphate + 1-Deoxy-D-xylulose 5-phosphate <=> Pyridoxine phosphate + Orthophosphate + 2 H2O (R05838, EC 2.6.99.2). Catalysed by pyridoxine 5-phosphate synthase: E9099_09390.
Pyridoxine phosphate <=> Pyridoxal phosphate. Pyridoxine phosphate + Oxygen <=> Hydrogen peroxide + Pyridoxal phosphate (R00278, EC 1.4.3.5). Catalysed by pyridoxamine 5'-phosphate oxidase: pdxH (E9099_17995).
D-Glyceraldehyde 3-phosphate <=> 3-Phospho-D-glycerate. D-Glyceraldehyde 3-phosphate + NADP+ + H2O <=> 3-Phospho-D-glycerate + NADPH + H+ (R01058, EC 1.2.1.9). Catalysed by glyceraldehyde-3-phosphate dehydrogenase (NADP+): E9099_07310.
IMP <=> Inosine. IMP + H2O <=> Inosine + Orthophosphate (R01126, EC 3.1.3.5). Catalysed by 5'-nucleotidase: E9099_05795, E9099_18470, E9099_18995; 5'/3'-nucleotidase: surE.
AMP <=> Adenosine. AMP + H2O <=> Adenosine + Orthophosphate (R00183, EC 3.1.3.5). Catalysed by 5'-nucleotidase: E9099_05795, E9099_18470, E9099_18995; 5'/3'-nucleotidase: surE.
Inosine <=> Hypoxanthine. Inosine + Orthophosphate <=> Hypoxanthine + alpha-D-Ribose 1-phosphate (R01863, EC 2.4.2.1). Catalysed by purine-nucleoside phosphorylase: E9099_04620; purine-nucleoside phosphorylase: deoD.
Thiamin monophosphate <=> Thiamine. Thiamin monophosphate + H2O <=> Thiamine + Orthophosphate (R02135, EC 3.1.3.100). Catalysed by ribosome biogenesis GTPase / thiamine phosphate phosphatase: rsgA (E9099_03875).
2-trans,6-trans-Farnesal <=> Farnesoic acid. 2-trans,6-trans-Farnesal + NAD+ + H2O <=> Farnesoic acid + NADH + H+ (R08146, EC 1.2.1.3). Catalysed by aldehyde dehydrogenase (NAD+): E9099_16440, E9099_18070.
L-Threonine <=> 2-Oxobutanoate. L-Threonine <=> 2-Oxobutanoate + Ammonia (R00996, EC 4.3.1.19). Catalysed by threonine dehydratase: ilvA (E9099_07305).
L-Cystathionine <=> L-Cysteine. L-Cystathionine + H2O <=> L-Cysteine + Ammonia + 2-Oxobutanoate (R01001, EC 4.4.1.1). Catalysed by cystathionine gamma-lyase: E9099_08175.
7,8-Dihydroneopterin 3'-triphosphate <=> 6-Pyruvoyltetrahydropterin. 7,8-Dihydroneopterin 3'-triphosphate <=> 6-Pyruvoyltetrahydropterin + Triphosphate (R04286, EC 4.2.3.12). Catalysed by 6-pyruvoyltetrahydropterin/6-carboxytetrahydropterin synthase: E9099_02430, E9099_07670.
L-Serine <=> O-Acetyl-L-serine. L-Serine + Acetyl-CoA <=> O-Acetyl-L-serine + CoA (R00586, EC 2.3.1.30). Catalysed by serine O-acetyltransferase: E9099_01255, E9099_03925.
N-Acetyl-D-mannosamine 6-phosphate <=> N-Acetylneuraminate 9-phosphate. N-Acetylneuraminate 9-phosphate + Orthophosphate <=> N-Acetyl-D-mannosamine 6-phosphate + Phosphoenolpyruvate + H2O (R04435, EC 2.5.1.56). Catalysed by N-acetylneuraminate synthase: E9099_01280.
Ammonia <=> L-Glutamine. ATP + L-Glutamate + Ammonia <=> ADP + Orthophosphate + L-Glutamine (R00253, EC 6.3.1.2). Catalysed by glutamine synthetase: E9099_11595, E9099_11600.
(2R)-3-Sulfolactate <=> 3-Sulfopyruvate. (2R)-3-Sulfolactate + NAD+ <=> 3-Sulfopyruvate + NADH + H+ (R07136, EC 1.1.1.37). Catalysed by malate dehydrogenase: mdh.
N-Acetylornithine <=> L-Ornithine. N-Acetylornithine + H2O <=> Acetate + L-Ornithine (R00669, EC 3.5.1.16). Catalysed by acetylornithine deacetylase: E9099_07350.
5-Carboxymethyl-2-hydroxymuconate <=> 5-Carboxy-2-oxohept-3-enedioate (R04379, EC 5.3.3.10). Catalysed by 5-carboxymethyl-2-hydroxymuconate isomerase: E9099_02620.
L-Serine <=> Pyruvate. L-Serine <=> Pyruvate + Ammonia (R00220, EC 4.3.1.17, 4.3.1.19). Catalysed by L-serine dehydratase: E9099_18055; threonine dehydratase: ilvA.
3-Aminopropanal <=> beta-Alanine. 3-Aminopropanal + NAD+ + H2O <=> beta-Alanine + NADH + H+ (R00904, EC 1.2.1.3). Catalysed by aldehyde dehydrogenase (NAD+): E9099_16440, E9099_18070.
L-Histidine <=> Hercynine. L-Histidine + 3 S-Adenosyl-L-methionine + H+ <=> Hercynine + 3 S-Adenosyl-L-homocysteine (R01169, EC 2.1.1.44). Catalysed by L-histidine Nalpha-methyltransferase: E9099_14785.
(S)-Malate <=> Pyruvate + CO2. (S)-Malate + NADP+ <=> Pyruvate + CO2 + NADPH + H+ (R00216, EC 1.1.1.40). Catalysed by malate dehydrogenase (oxaloacetate-decarboxylating)(NADP+): E9099_09200.
UDP-alpha-D-galactose <=> UDP-glucose. UDP-glucose <=> UDP-alpha-D-galactose (R00291, EC 5.1.3.2). Catalysed by UDP-glucose 4-epimerase: galE (E9099_09590).
1-Acyl-sn-glycerol 3-phosphate <=> Phosphatidate. Phosphatidate + CoA <=> 1-Acyl-sn-glycerol 3-phosphate + Acyl-CoA (R02241, EC 2.3.1.51). Catalysed by 1-acyl-sn-glycerol-3-phosphate acyltransferase: E9099_06360, E9099_06605.
2,5-Dioxopentanoate <=> 2-Oxoglutarate. 2,5-Dioxopentanoate + NADP+ + H2O <=> 2-Oxoglutarate + NADPH + H+ (R00264, EC 1.2.1.3). Catalysed by aldehyde dehydrogenase (NAD+): E9099_16440, E9099_18070.
Canthaxanthin <=> Phoenicoxanthin. Canthaxanthin + 2 Reduced ferredoxin + H+ + Oxygen <=> Phoenicoxanthin + 2 Oxidized ferredoxin + H2O (R07568, EC 1.14.15.24). Catalysed by beta-carotene 3-hydroxylase: E9099_00725.
Phoenicoxanthin <=> Astaxanthin. Phoenicoxanthin + 2 Reduced ferredoxin + H+ + Oxygen <=> Astaxanthin + 2 Oxidized ferredoxin + H2O (R07572, EC 1.14.15.24). Catalysed by beta-carotene 3-hydroxylase: E9099_00725.
1,6-Anhydro-N-acetyl-beta-muramate <=> N-Acetylmuramic acid 6-phosphate. ATP + 1,6-Anhydro-N-acetyl-beta-muramate + H2O <=> ADP + N-Acetylmuramic acid 6-phosphate (R12755, EC 2.7.1.170). Catalysed by anhydro-N-acetylmuramic acid kinase: E9099_11410.
Prephenate <=> 3-(4-Hydroxyphenyl)pyruvate. Prephenate + NAD+ <=> 3-(4-Hydroxyphenyl)pyruvate + CO2 + NADH + H+ (R01728, EC 1.3.1.12). Catalysed by prephenate dehydrogenase: E9099_03890.
Succinate semialdehyde <=> Succinate. Succinate semialdehyde + NAD+ + H2O <=> Succinate + NADH + H+ (R00713, EC 1.2.1.16). Catalysed by succinate-semialdehyde dehydrogenase / glutarate-semialdehyde dehydrogenase: E9099_12115, E9099_16110.
Succinate semialdehyde <=> Succinate. Succinate semialdehyde + NADP+ + H2O <=> Succinate + NADPH + H+ (R00714, EC 1.2.1.16, 1.2.1.79). Catalysed by succinate-semialdehyde dehydrogenase / glutarate-semialdehyde dehydrogenase: E9099_12115, E9099_16110.
alpha-D-Glucose 6-phosphate <=> D-Glucose 1-phosphate. D-Glucose 1-phosphate <=> alpha-D-Glucose 6-phosphate (R00959, EC 5.4.2.2). Catalysed by phosphoglucomutase: E9099_12635.
L-Arogenate <=> L-Phenylalanine. L-Arogenate <=> L-Phenylalanine + H2O + CO2 (R00691, EC 4.2.1.51). Catalysed by prephenate dehydratase: E9099_03900.
L-Glutamate 5-semialdehyde <=> L-Glutamate. L-Glutamate 5-semialdehyde + NADP+ + H2O <=> L-Glutamate + NADPH + H+ (R13148, EC 1.2.1.88). Catalysed by 1-pyrroline-5-carboxylate dehydrogenase: pruA (E9099_09640).
D-Glucose 1-phosphate <=> D-Glucose 6-phosphate (R08639, EC 5.4.2.2). Catalysed by phosphoglucomutase: E9099_12635.
UDP-N-acetyl-alpha-D-glucosamine <=> UDP-N-acetyl-D-mannosamine (R00420, EC 5.1.3.14). Catalysed by UDP-N-acetylglucosamine 2-epimerase (non-hydrolysing): E9099_01360.
Hexadecanoic acid <=> Palmitoyl-CoA. ATP + Hexadecanoic acid + CoA <=> AMP + Palmitoyl-CoA + Diphosphate (R01280, EC 6.2.1.3). Catalysed by long-chain-fatty-acid---CoA ligase: E9099_12510.
D-Ribose 5-phosphate <=> 5-Phospho-alpha-D-ribose 1-diphosphate. ATP + D-Ribose 5-phosphate <=> AMP + 5-Phospho-alpha-D-ribose 1-diphosphate (R01049, EC 2.7.6.1). Catalysed by ribose-phosphate pyrophosphokinase: E9099_04665, E9099_05145.
ADP + Orthophosphate <=> ATP + H2O. ATP + H2O <=> ADP + Orthophosphate (R00086, EC 3.6.1.15). Catalysed by nucleoside-triphosphatase: E9099_04555.
2-Oxoadipate <=> Glutaryl-CoA. 2-Oxoadipate + CoA + NAD+ <=> Glutaryl-CoA + CO2 + NADH + H+ (R01933, EC 1.2.1.-). Catalysed by dihydrolipoyl dehydrogenase: lpdA; 2-oxoglutarate dehydrogenase E2 component (dihydrolipoamide succinyltransferase): E9099_01780, odhB.
Malonyl-[acyl-carrier protein] + Hexadecanoyl-[acp] <=> 3-Oxostearoyl-[acp]. Hexadecanoyl-[acp] + Malonyl-[acyl-carrier protein] <=> 3-Oxostearoyl-[acp] + Acyl-carrier protein + CO2 (R07762, EC 2.3.1.179). Catalysed by 3-oxoacyl-[acyl-carrier-protein] synthase II: fabF.
3-Oxostearoyl-[acp] <=> (3R)-3-Hydroxyoctadecanoyl-[acyl-carrier protein]. 3-Oxostearoyl-[acp] + NADPH + H+ <=> (3R)-3-Hydroxyoctadecanoyl-[acyl-carrier protein] + NADP+ (R07763, EC 1.1.1.100). Catalysed by 3-oxoacyl-[acyl-carrier protein] reductase: E9099_00145, E9099_03035, E9099_03690, E9099_04415, fabG.
(2E)-Octadecenoyl-[acp] <=> Octadecanoyl-[acyl-carrier protein]. (2E)-Octadecenoyl-[acp] + NADH + H+ <=> Octadecanoyl-[acyl-carrier protein] + NAD+ (R07765, EC 1.3.1.9). Catalysed by enoyl-[acyl-carrier protein] reductase I: E9099_18950; enoyl-[acyl-carrier protein] reductase II: E9099_01620.
Links beta-Carotene and Zeaxanthin. beta-Carotene + 4 Reduced ferredoxin + 2 H+ + 2 Oxygen <=> Zeaxanthin + 4 Oxidized ferredoxin + 2 H2O (R09747, EC 1.14.15.24). Catalysed by beta-carotene 3-hydroxylase: E9099_00725.
CoA <=> Acyl-carrier protein. CoA + Apo-[acyl-carrier protein] <=> Adenosine 3',5'-bisphosphate + Acyl-carrier protein (R01625, EC 2.7.8.-). Catalysed by 4'-phosphopantetheinyl transferase: E9099_05420.
Acyl-carrier protein <=> Pantetheine 4'-phosphate. Acyl-carrier protein + H2O <=> Pantetheine 4'-phosphate + Apo-[acyl-carrier protein] (R01623, EC 3.1.4.14). Catalysed by acyl carrier protein phosphodiesterase: E9099_13500.
Hexadecanoyl-[acp] <=> Hexadecenoyl-[acyl-carrier protein]. Hexadecanoyl-[acp] + 2 Reduced ferredoxin + Oxygen + 2 H+ <=> Hexadecenoyl-[acyl-carrier protein] + 2 Oxidized ferredoxin + 2 H2O (R08161, EC 1.14.19.2). Catalysed by acyl-[acyl-carrier protein] desaturase: E9099_06365.
Acetoacetyl-CoA <=> Acetoacetate. Succinyl-CoA + Acetoacetate <=> Succinate + Acetoacetyl-CoA (R00410, EC 2.8.3.5). Catalysed by 3-oxoacid CoA-transferase subunit A: E9099_06555; 3-oxoacid CoA-transferase subunit B: E9099_06550.
Acetoacetyl-CoA <=> (S)-3-Hydroxybutanoyl-CoA. (S)-3-Hydroxybutanoyl-CoA + NADP+ <=> Acetoacetyl-CoA + NADPH + H+ (R01976, EC 1.1.1.157). Catalysed by 3-hydroxybutyryl-CoA dehydrogenase: E9099_18880.
Propanoyl-CoA <=> 2-Methylacetoacetyl-CoA. Propanoyl-CoA + Acetyl-CoA <=> CoA + 2-Methylacetoacetyl-CoA (R00927, EC 2.3.1.16). Catalysed by acetyl-CoA acyltransferase: E9099_12495.
L-Glutamate <=> L-Glutamine. L-Glutamine + H2O <=> L-Glutamate + Ammonia (R00256, EC 3.5.1.2, 6.3.5.5). Catalysed by glutaminase: E9099_15405; carbamoyl-phosphate synthase large subunit: carB; carbamoyl-phosphate synthase small subunit: carA.
2-Oxoglutaramate <=> 2-Oxoglutarate. 2-Oxoglutaramate + H2O <=> 2-Oxoglutarate + Ammonia (R00269, EC 3.5.1.3). Catalysed by omega-amidase: E9099_05665.
L-Glutamate <=> D-Glutamate (R00260, EC 5.1.1.3). Catalysed by glutamate racemase: murI (E9099_09430).
2-Oxoglutarate <=> L-Glutamate. 2 L-Glutamate + NADP+ <=> L-Glutamine + 2-Oxoglutarate + NADPH + H+ (R00114, EC 1.4.1.13). Catalysed by glutamate synthase (NADPH) large chain: gltB; glutamate synthase (NADPH) small chain: E9099_07360.
